One subsystem of Gallimonas_sp944367465_corn_gapFilled_adapted (ParkinsonLab/Chicken_microbiome), a genome-scale metabolic model of an organism or community that the file does not name: 8 reactions and 2 genes.

1. acetyl-CoA:oxaloacetate C-acetyltransferase (thioester-hydrolysing), EC 2.3.3.3, 2.3.3.16, 2.3.3.1, 4.1.3.7
   H2O + Acetyl-CoA + Oxaloacetate → H+ + CoA + Citrate  (cytosol)
   Genes: k141_1063_8469_9815

2. citrate hydroxymutase, EC 4.2.1.3, 4.2.1.4
   Citrate ⇌ Isocitrate  (cytosol)
   Genes: k141_923_1853_3805

3. isocitrate hydro-lyase (cis-aconitate-forming), EC 4.2.1.3, 4.2.1.4
   Isocitrate ⇌ H2O + cis-Aconitate  (cytosol)
   Genes: k141_923_1853_3805

4. citrate hydro-lyase (cis-aconitate-forming), EC 4.2.1.3, 4.2.1.4
   Citrate ⇌ H2O + cis-Aconitate  (cytosol)
   Genes: k141_923_1853_3805

5. isocitrate hydro-lyase (cis-aconitate-forming), EC 4.2.1.3, 4.2.1.4
   D-threo-Isocitric acid ⇌ H2O + cis-Aconitate  (cytosol)
   Genes: k141_923_1853_3805

6. isocitrate hydro-lyase (cis-aconitate-forming), EC 4.2.1.3, 4.2.1.4
   D-erythro-Isocitric acid ⇌ H2O + cis-Aconitate  (cytosol)
   Genes: k141_923_1853_3805

7. citrate hydroxymutase, EC 4.2.1.3, 4.2.1.4
   Citrate ⇌ D-threo-Isocitric acid  (cytosol)
   Genes: k141_923_1853_3805

8. citrate hydroxymutase, EC 4.2.1.3, 4.2.1.4
   Citrate ⇌ D-erythro-Isocitric acid  (cytosol)
   Genes: k141_923_1853_3805

Subsystem: TCA cycle I (prokaryotic)